# De Novo Triacylglycerol Biosynthesis TG(16:0/14:0/18:1(11Z)) (SMP0017618, PW018493)

Organism: Homo sapiens
Category: Metabolite Pathway / Metabolic

## Summary
A triglyceride (TG, triacylglycerol, TAG, or triacylglyceride) is an ester derived from glycerol and three fatty acids. Triglycerides are the main constituents of body fat in humans and other animals, as well as vegetable fat. They are also present in the blood to enable the bidirectional transference of adipose fat and blood glucose from the liver, and are a major component of human skin oils. (Wikipedia) De novo biosynthesis of triglycerides is also known as the phosphatidic acid pathway, and it is mainly associated with the liver and adipose tissue. All membrane-localized enzymes are coloured dark green in the image. First, dihydroxyacetone phosphate (or glycerone phosphate) from glycolysis is used by the cytosolic enzyme glycerol-3-phosphate dehydrogenase [NAD(+)] to synthesize sn-glycerol 3-phosphate. Second, the mitochondrial outer membrane enzyme glycerol-3-phosphate acyltransferase esterifies an acyl-group to the sn-1 position of sn-glycerol 3-phosphate to form 1-acyl-sn-glycerol 3-phosphate (lysophosphatidic acid or LPA). The next three steps are localized to the endoplasmic reticulum membrane. The enzyme 1-acyl-sn-glycerol-3-phosphate acyltransferase converts LPA into phosphatidic acid (1,2-diacyl-sn-glycerol 3-phosphate) by esterifying an acyl-group to the sn-2 position of the glycerol backbone. Next, magnesium-dependent phosphatidate phosphatase catalyzes the conversion of phosphatidic acid into diacylglycerol. Last, the enzyme diacylglycerol O-acyltransferase synthesizes triacylglycerol from diacylglycerol and a fatty acyl-CoA.

## Reactions
1. NADH + Dihydroxyacetone phosphate + Hydrogen Ion => NAD + Glycerol 3-phosphate; enzyme: Glycerol-3-phosphate dehydrogenase [NAD(+)], cytoplasmic (GPD1)
2. Palmityl-CoA + Glycerol 3-phosphate => Coenzyme A + LPA(16:0/0:0); enzyme: Glycerol-3-phosphate acyltransferase 1, mitochondrial (GPAM)
3. LPA(16:0/0:0) + Tetradecanoyl-CoA => Coenzyme A + PA(16:0/14:0); enzyme: 1-acyl-sn-glycerol-3-phosphate acyltransferase alpha (AGPAT1)
4. Water + PA(16:0/14:0) => DG(16:0/14:0/0:0) + Phosphate; enzyme: Phosphatidate phosphatase LPIN1 (LPIN1)
5. DG(16:0/14:0/0:0) + cis-Vaccenoyl-CoA => Coenzyme A + TG(16:0/14:0/18:1(11Z)); enzyme: Diacylglycerol O-acyltransferase 1 (DGAT1)

## Linked pathways
Glycolysis via Dihydroxyacetone phosphate

## Proteins
Glycerol-3-phosphate acyltransferase 1, mitochondrial (GPAM, Q9HCL2); Glycerol-3-phosphate dehydrogenase [NAD(+)], cytoplasmic (GPD1, P21695); 1-acyl-sn-glycerol-3-phosphate acyltransferase alpha (AGPAT1, Q99943); Diacylglycerol O-acyltransferase 1 (DGAT1, O75907); Phosphatidate phosphatase LPIN1 (LPIN1, Q14693)

## Metabolites
Coenzyme A; DG(16:0/14:0/0:0); Dihydroxyacetone phosphate; Glycerol 3-phosphate; Hydrogen Ion; LPA(16:0/0:0); NAD; NADH; PA(16:0/14:0); Palmityl-CoA; Phosphate; TG(16:0/14:0/18:1(11Z)); Tetradecanoyl-CoA; Water; cis-Vaccenoyl-CoA

## References
PMID 18238778, PMID 21873652, PMID 16214399, PMID 8944226, PMID 24549054, PMID 7772607, PMID 14702039, PMID 17974005